Naphthalene degradation in Lactiplantibacillus plantarum UCMA 3037
Subsystem of Lactobacillus plantarum UCMA 3037 (Tjmoutinho/Lactobacillus), a genome-scale metabolic model of Lactiplantibacillus plantarum UCMA 3037. It holds 7 reactions and 6 genes.
The model file names no subsystems; reactions are grouped by the subsystem or pathway that their identifiers have in BiGG, VMH, KEGG or MetaCyc, so a group may be only a fragment of its pathway.

1. rxn04723, EC 1.2.1.-
   H2O + NAD + 3-Methylsalicylaldehyde <-> NADH + 2 H+ + 3-Methylsalicylate  (cytosol)
   Genes: 1284223_._3_._peg_._2943

2. (2-naphthyl)methanol:NAD+ oxidoreductase, EC 1.1.1.1
   NAD + (2-Naphthyl)methanol <-> NADH + H+ + 2-Naphthaldehyde  (cytosol)
   Genes: 1284223_._3_._peg_._2329 or 1284223_._3_._peg_._2690 or 1284223_._3_._peg_._495 or 1284223_._3_._peg_._59 or 1284223_._3_._peg_._950

3. rxn04737, EC 1.2.1.-
   H2O + NAD + 2-Naphthaldehyde <-> NADH + 2 H+ + 2-Naphthoic acid  (cytosol)
   Genes: 1284223_._3_._peg_._2943

4. salicylaldehyde:NAD+ oxidoreductase, EC 1.2.1.-, 1.2.1.65
   H2O + NAD + Salicylaldehyde <-> NADH + 2 H+ + SALC  (cytosol)
   Genes: 1284223_._3_._peg_._2943

5. 1-hydroxymethylnaphthalene:NAD+ oxidoreductase, EC 1.1.1.1
   NAD + 1-Naphthalenemethanol <-> NADH + H+ + 1-Naphthaldehyde  (cytosol)
   Genes: 1284223_._3_._peg_._2329 or 1284223_._3_._peg_._2690 or 1284223_._3_._peg_._495 or 1284223_._3_._peg_._59 or 1284223_._3_._peg_._950

6. rxn04727, EC 1.2.1.-
   H2O + NAD + 1-Naphthaldehyde <-> NADH + 2 H+ + 1-Naphthoic acid  (cytosol)
   Genes: 1284223_._3_._peg_._2943

7. rxn04744, EC 1.2.1.-
   H2O + NAD + 4-Hydroxymethylsalicylaldehyde <-> NADH + 2 H+ + 4-Hydroxymethylsalicylate  (cytosol)
   Genes: 1284223_._3_._peg_._2943